Pathway: Metabolic pathways - Streptomyces lydicus A02 (part 4 of 9)
KEGG pathway sld01100
Organism: Streptomyces lydicus A02 (Prokaryotes > Bacteria > Actinomycetota > Streptomyces)
The steps and any description are KEGG's general ones. This genome's genes are matched to them by orthology.

Cobalamin biosynthesis, aerobic, uroporphyrinogen III => precorrin 2 => cobyrinate a,c-diamide (module M00925, partly present):
(6) Precorrin 5 <=> Precorrin 6X. Reaction R05219. No gene is listed for this step.
(7) Precorrin 6X <=> Precorrin 6Y. Precorrin 6Y + NADP+ <=> Precorrin 6X + NADPH + H+ (R05150, EC 1.3.1.54). Catalysed by precorrin-6A/cobalt-precorrin-6A reductase: T261_4275.
(8) Precorrin 6Y <=> Precorrin 8X. 2 S-Adenosyl-L-methionine + Precorrin 6Y <=> 2 S-Adenosyl-L-homocysteine + Precorrin 8X + CO2 (R05149, EC 2.1.1.132). Catalysed by precorrin-6B C5,15-methyltransferase / cobalt-precorrin-6B C5,C15-methyltransferase: T261_4270, T261_6693.
(9) Precorrin 8X <=> Hydrogenobyrinate (R05177, EC 5.4.99.61). Catalysed by precorrin-8X/cobalt-precorrin-8 methylmutase: T261_4278.
(10) Hydrogenobyrinate <=> Hydrogenobyrinate a,c diamide. Hydrogenobyrinate + 2 L-Glutamine + 2 ATP + 2 H2O <=> Hydrogenobyrinate a,c diamide + 2 Orthophosphate + 2 L-Glutamate + 2 ADP (R05224, EC 6.3.5.9). Catalysed by cobyrinic acid a,c-diamide synthase: T261_6290.
(11) Hydrogenobyrinate a,c diamide <=> Cob(II)yrinate a,c diamide. Hydrogenobyrinate a,c diamide + Cobalt ion + ATP + H2O <=> Cob(II)yrinate a,c diamide + Orthophosphate + ADP + H+ (R05227, EC 6.6.1.2). Catalysed by cobaltochelatase CobN: T261_4280.

Methionine biosynthesis, aspartate => homoserine => methionine (module M00017, partly present):
(1) L-Aspartate <=> 4-Phospho-L-aspartate. Reaction R00480 (T261_3842), as in step 1 of module M00016.
(2) 4-Phospho-L-aspartate <=> L-Aspartate 4-semialdehyde. Reaction R02291 (T261_3841, T261_5426), as in step 2 of module M00016.
(3) L-Aspartate 4-semialdehyde <=> L-Homoserine. Reaction R01773 (T261_2716), as in step 3 of module M00018. Alternatively: Reaction R01775 (T261_2716), as in step 3 of module M00018.
(4) L-Homoserine <=> O-Succinyl-L-homoserine. Reaction R01777. No gene is listed for this step.
(5) O-Succinyl-L-homoserine <=> L-Cystathionine. O-Succinyl-L-homoserine + L-Cysteine <=> L-Cystathionine + Succinate (R03260, EC 2.5.1.48). Catalysed by cystathionine gamma-synthase: T261_3076.
(6) From the product of step 3: L-Homoserine <=> O-Phospho-L-homoserine. Reaction R01771 (T261_2714), as in step 4 of module M00018.
(7) O-Phospho-L-homoserine <=> L-Cystathionine. Reaction R13363. No gene is listed for this step.
(8) L-Cystathionine <=> L-Homocysteine. L-Cystathionine + H2O <=> L-Homocysteine + Ammonia + Pyruvate (R01286, EC 4.4.1.13). Catalysed by cysteine-S-conjugate beta-lyase: T261_3456, T261_7722.
(9) L-Homocysteine <=> L-Methionine. 5-Methyltetrahydrofolate + L-Homocysteine <=> Tetrahydrofolate + L-Methionine (R00946, EC 2.1.1.13). Catalysed by 5-methyltetrahydrofolate--homocysteine methyltransferase: T261_6586. Alternatively: 5-Methyltetrahydropteroyltri-L-glutamate + L-Homocysteine <=> Tetrahydropteroyltri-L-glutamate + L-Methionine (R04405, EC 2.1.1.14). Catalysed by 5-methyltetrahydropteroyltriglutamate--homocysteine methyltransferase: T261_1920.

Heme biosynthesis, plants and bacteria, glutamate => heme (module M00121, partly present):
(1) L-Glutamate <=> L-Glutamyl-tRNA(Glu). tRNA(Glu) + L-Glutamate + ATP <=> L-Glutamyl-tRNA(Glu) + Diphosphate + AMP (R05578, EC 6.1.1.17). Catalysed by glutamyl-tRNA synthetase: T261_2504.
(2) L-Glutamyl-tRNA(Glu) <=> (S)-4-Amino-5-oxopentanoate. Reaction R04109 (T261_4501), as in step 1 of module M00926.
(3) (S)-4-Amino-5-oxopentanoate <=> 5-Aminolevulinate. Reaction R02272 (T261_4531, T261_7986), as in step 2 of module M00926.
(4) 5-Aminolevulinate <=> Porphobilinogen. Reaction R00036 (T261_4504), as in step 3 of module M00926.
(5) Porphobilinogen <=> Hydroxymethylbilane. Reaction R00084 (T261_4502, T261_7363), as in step 4 of module M00926.
(6) Hydroxymethylbilane <=> Uroporphyrinogen III. Reaction R03165 (T261_5143, T261_4503), as in step 5 of module M00926.
(7) Uroporphyrinogen III <=> Coproporphyrinogen III. Reaction R03197 (T261_2034), as in step 6 of module M00926.
(8) Coproporphyrinogen III <=> Protoporphyrinogen IX. Reaction R03220 or R06895. No gene is listed for this step.
(9) Protoporphyrinogen IX <=> Protoporphyrin. Protoporphyrinogen IX + 3 Oxygen <=> Protoporphyrin + 3 Hydrogen peroxide (R03222, EC 1.3.3.4). Catalysed by protoporphyrinogen/coproporphyrinogen III oxidase: T261_2028.
(10) Protoporphyrin <=> Heme. Protoporphyrin + Fe2+ <=> Heme + 2 H+ (R00310, EC 4.98.1.1). Catalysed by protoporphyrin/coproporphyrin ferrochelatase: T261_2169.

Lysine degradation, bacteria, L-lysine => glutarate => succinate/acetyl-CoA (module M00957, partly present):
(1) L-Lysine <=> 5-Aminopentanamide. L-Lysine + Oxygen <=> 5-Aminopentanamide + CO2 + H2O (R00449, EC 1.13.12.2). Catalysed by lysine 2-monooxygenase: T261_6481, T261_6801.
(2) 5-Aminopentanamide <=> 5-Aminopentanoate. 5-Aminopentanamide + H2O <=> 5-Aminopentanoate + Ammonia (R02273, EC 3.5.1.30). Catalysed by 5-aminopentanamidase: T261_6800.
(3) 5-Aminopentanoate <=> 5-Oxopentanoate. 5-Aminopentanoate + 2-Oxoglutarate <=> 5-Oxopentanoate + L-Glutamate (R02274, EC 2.6.1.48). Catalysed by 4-aminobutyrate aminotransferase / (S)-3-amino-2-methylpropionate transaminase / 5-aminovalerate transaminase: T261_2398.
(4) 5-Oxopentanoate <=> Glutarate. 5-Oxopentanoate + NAD+ + H2O <=> Glutarate + NADH + H+ (R02401, EC 1.2.1.20). Catalysed by succinate-semialdehyde dehydrogenase / glutarate-semialdehyde dehydrogenase: T261_1138, T261_3302, T261_6959.
(5) Glutarate + 2-Oxoglutarate <=> (S)-2-Hydroxyglutarate + Succinate. Reaction R12216. No gene is listed for this step.
(6) (S)-2-Hydroxyglutarate <=> 2-Oxoglutarate. (S)-2-Hydroxyglutarate + Quinone <=> 2-Oxoglutarate + Hydroquinone (R12217, EC 1.1.5.13). Catalysed by (S)-2-hydroxyglutarate dehydrogenase: T261_4476.
(7) From the product of step 4: Glutarate <=> Glutaryl-CoA. Reaction R13035. No gene is listed for this step.
(8) Glutaryl-CoA <=> Crotonoyl-CoA. Glutaryl-CoA + Electron-transferring flavoprotein <=> Crotonoyl-CoA + Reduced electron-transferring flavoprotein + CO2 (R02488, EC 1.3.8.6). Catalysed by glutaryl-CoA dehydrogenase: T261_6421.
(9) Crotonoyl-CoA <=> (S)-3-Hydroxybutanoyl-CoA. Reaction R03026 (T261_2618, T261_1241), as in step 26 of module M00087.
(10) (S)-3-Hydroxybutanoyl-CoA <=> Acetoacetyl-CoA. Reaction R01975 (T261_1241), as in step 27 of module M00087.
(11) Acetoacetyl-CoA <=> Acetyl-CoA. Reaction R00238 (T261_0446, T261_1242, T261_2671, T261_5012, T261_5757, T261_7162, T261_2038, T261_5779), as in step 28 of module M00087.

Riboflavin biosynthesis, plants and bacteria, GTP => riboflavin/FMN/FAD (module M00125, partly present):
(1) GTP <=> 2,5-Diamino-6-(5-phospho-D-ribosylamino)pyrimidin-4(3H)-one. GTP + 4 H2O <=> Formate + 2,5-Diamino-6-(5-phospho-D-ribosylamino)pyrimidin-4(3H)-one + 2 Orthophosphate (R00425, EC 3.5.4.25). Catalysed by GTP cyclohydrolase II: T261_7318; 3,4-dihydroxy 2-butanone 4-phosphate synthase / GTP cyclohydrolase II: T261_6811.
(2) 2,5-Diamino-6-(5-phospho-D-ribosylamino)pyrimidin-4(3H)-one <=> 5-Amino-6-(5'-phosphoribosylamino)uracil. 2,5-Diamino-6-(5-phospho-D-ribosylamino)pyrimidin-4(3H)-one + H2O <=> 5-Amino-6-(5'-phosphoribosylamino)uracil + Ammonia (R03459, EC 3.5.4.26). Catalysed by diaminohydroxyphosphoribosylaminopyrimidine deaminase / 5-amino-6-(5-phosphoribosylamino)uracil reductase: T261_6808, T261_7316.
(3) 5-Amino-6-(5'-phosphoribosylamino)uracil <=> 5-Amino-6-(5'-phospho-D-ribitylamino)uracil. 5-Amino-6-(5'-phospho-D-ribitylamino)uracil + NADP+ <=> 5-Amino-6-(5'-phosphoribosylamino)uracil + NADPH + H+ (R03458, EC 1.1.1.193). Catalysed by diaminohydroxyphosphoribosylaminopyrimidine deaminase / 5-amino-6-(5-phosphoribosylamino)uracil reductase: T261_6808, T261_7316.
(4) 5-Amino-6-(5'-phospho-D-ribitylamino)uracil <=> 5-Amino-6-(1-D-ribitylamino)uracil. Reaction R07280. No gene is listed for this step.
(5) New starting compound: D-Ribulose 5-phosphate <=> L-3,4-Dihydroxybutan-2-one 4-phosphate. D-Ribulose 5-phosphate <=> L-3,4-Dihydroxybutan-2-one 4-phosphate + Formate (R07281, EC 4.1.99.12). Catalysed by 3,4-dihydroxy 2-butanone 4-phosphate synthase / GTP cyclohydrolase II: T261_6811.
(6) 5-Amino-6-(1-D-ribitylamino)uracil + L-3,4-Dihydroxybutan-2-one 4-phosphate <=> 6,7-Dimethyl-8-(D-ribityl)lumazine. 5-Amino-6-(1-D-ribitylamino)uracil + L-3,4-Dihydroxybutan-2-one 4-phosphate <=> 6,7-Dimethyl-8-(D-ribityl)lumazine + 2 H2O + Orthophosphate (R04457, EC 2.5.1.78). Catalysed by 6,7-dimethyl-8-ribityllumazine synthase: T261_6812.
(7) 6,7-Dimethyl-8-(D-ribityl)lumazine <=> Riboflavin. 2 6,7-Dimethyl-8-(D-ribityl)lumazine <=> Riboflavin + 5-Amino-6-(1-D-ribitylamino)uracil (R00066, EC 2.5.1.9). Catalysed by riboflavin synthase: T261_6809.
(8) Riboflavin <=> FMN. ATP + Riboflavin <=> ADP + FMN (R00549, EC 2.7.1.26). Catalysed by riboflavin kinase / FMN adenylyltransferase: T261_2375.
(9) FMN <=> FAD. ATP + FMN <=> Diphosphate + FAD (R00161, EC 2.7.7.2). Catalysed by riboflavin kinase / FMN adenylyltransferase: T261_2375.

Leucine degradation, leucine => acetoacetate + acetyl-CoA (module M00036, partly present):
(1) L-Leucine <=> 4-Methyl-2-oxopentanoate. L-Leucine + 2-Oxoglutarate <=> 4-Methyl-2-oxopentanoate + L-Glutamate (R01090, EC 2.6.1.42). Catalysed by branched-chain amino acid aminotransferase: T261_2529, T261_6710.
(2) 4-Methyl-2-oxopentanoate + Enzyme N6-(lipoyl)lysine => [Dihydrolipoyllysine-residue (2-methylpropanoyl)transferase] S-(3-methylbutanoyl)dihydrolipoyllysine. 4-Methyl-2-oxopentanoate + Thiamin diphosphate <=> 3-Methyl-1-hydroxybutyl-ThPP + CO2 (R07601, EC 1.2.4.4). Catalysed by 2-oxoisovalerate dehydrogenase E1 component subunit alpha: T261_4201, T261_4217; 2-oxoisovalerate dehydrogenase E1 component subunit beta: T261_4202, T261_4218. Then: 3-Methyl-1-hydroxybutyl-ThPP + Enzyme N6-(lipoyl)lysine <=> [Dihydrolipoyllysine-residue (2-methylpropanoyl)transferase] S-(3-methylbutanoyl)dihydrolipoyllysine + Thiamin diphosphate (R07602, EC 1.2.4.4). Catalysed by 2-oxoisovalerate dehydrogenase E1 component subunit alpha: T261_4201, T261_4217; 2-oxoisovalerate dehydrogenase E1 component subunit beta: T261_4202, T261_4218.
(3) [Dihydrolipoyllysine-residue (2-methylpropanoyl)transferase] S-(3-methylbutanoyl)dihydrolipoyllysine <=> 3-Methylbutanoyl-CoA + Enzyme N6-(dihydrolipoyl)lysine. 3-Methylbutanoyl-CoA + Enzyme N6-(dihydrolipoyl)lysine <=> CoA + [Dihydrolipoyllysine-residue (2-methylpropanoyl)transferase] S-(3-methylbutanoyl)dihydrolipoyllysine (R04097, EC 2.3.1.168). Catalysed by 2-oxoisovalerate dehydrogenase E2 component (dihydrolipoyl transacylase): T261_4203, T261_4219.
(4) Enzyme N6-(dihydrolipoyl)lysine <=> Enzyme N6-(lipoyl)lysine. Reaction R07618 (T261_1991, T261_5994), as in step 6 of module M00009.
(5) From the product of step 3: 3-Methylbutanoyl-CoA <=> 3-Methylcrotonyl-CoA. 3-Methylbutanoyl-CoA + FAD <=> 3-Methylcrotonyl-CoA + FADH2 (R04095, EC 1.3.8.4, 1.3.8.7). Catalysed by acyl-CoA dehydrogenase: T261_06774, T261_0703, T261_1742, T261_2061, T261_7619; isovaleryl-CoA dehydrogenase: T261_7590.
(6) 3-Methylcrotonyl-CoA <=> 3-Methylglutaconyl-CoA. ATP + 3-Methylcrotonyl-CoA + HCO3- <=> ADP + Orthophosphate + 3-Methylglutaconyl-CoA (R04138, EC 6.4.1.4). Catalysed by 3-methylcrotonyl-CoA carboxylase alpha subunit: T261_5313; 3-methylcrotonyl-CoA carboxylase beta subunit: T261_5314.
(7) 3-Methylglutaconyl-CoA <=> (S)-3-Hydroxy-3-methylglutaryl-CoA. Reaction R02085. No gene is listed for this step.
(8) (S)-3-Hydroxy-3-methylglutaryl-CoA <=> Acetoacetate. (S)-3-Hydroxy-3-methylglutaryl-CoA <=> Acetyl-CoA + Acetoacetate (R01360, EC 4.1.3.4). Catalysed by hydroxymethylglutaryl-CoA lyase: T261_05513.

Phenylacetate degradation, phenylaxetate => acetyl-CoA/succinyl-CoA (module M00878, partly present):
(1) Phenylacetic acid <=> Phenylacetyl-CoA. ATP + Phenylacetic acid + CoA <=> AMP + Diphosphate + Phenylacetyl-CoA (R02539, EC 6.2.1.30). Catalysed by phenylacetate-CoA ligase: T261_7155.
(2) Phenylacetyl-CoA <=> 2-(1,2-Epoxy-1,2-dihydrophenyl)acetyl-CoA. Phenylacetyl-CoA + Oxygen + NADPH + H+ <=> 2-(1,2-Epoxy-1,2-dihydrophenyl)acetyl-CoA + H2O + NADP+ (R09838, EC 1.14.13.149). Catalysed by ring-1,2-phenylacetyl-CoA epoxidase subunit PaaA: T261_1397, T261_4192; ring-1,2-phenylacetyl-CoA epoxidase subunit PaaB: T261_4191; ring-1,2-phenylacetyl-CoA epoxidase subunit PaaC: T261_4190; ring-1,2-phenylacetyl-CoA epoxidase subunit PaaD: T261_4189; ring-1,2-phenylacetyl-CoA epoxidase subunit PaaE: T261_4188.
(3) 2-(1,2-Epoxy-1,2-dihydrophenyl)acetyl-CoA <=> 2-Oxepin-2(3H)-ylideneacetyl-CoA (R09837, EC 5.3.3.18). Catalysed by 2-(1,2-epoxy-1,2-dihydrophenyl)acetyl-CoA isomerase: T261_2917, T261_4764.
(4) 2-Oxepin-2(3H)-ylideneacetyl-CoA <=> 3-Oxo-5,6-dehydrosuberyl-CoA semialdehyde. Reaction R09836. No gene is listed for this step.
(5) 3-Oxo-5,6-dehydrosuberyl-CoA semialdehyde <=> 3-Oxo-5,6-dehydrosuberyl-CoA. Reaction R09820. No gene is listed for this step.
(6) 3-Oxo-5,6-dehydrosuberyl-CoA <=> 5-Carboxy-2-pentenoyl-CoA. 3-Oxo-5,6-dehydrosuberyl-CoA + CoA <=> 5-Carboxy-2-pentenoyl-CoA + Acetyl-CoA (R09839, EC 2.3.1.223). Catalysed by 2-(1,2-epoxy-1,2-dihydrophenyl)acetyl-CoA isomerase: T261_2917, T261_4764.
(7) 5-Carboxy-2-pentenoyl-CoA <=> (3S)-3-Hydroxyadipyl-CoA. 5-Carboxy-2-pentenoyl-CoA + H2O <=> (3S)-3-Hydroxyadipyl-CoA (R06942, EC 4.2.1.17). Catalysed by enoyl-CoA hydratase: T261_2618; 3-hydroxyacyl-CoA dehydrogenase / enoyl-CoA hydratase / 3-hydroxybutyryl-CoA epimerase: T261_1241.
(8) (3S)-3-Hydroxyadipyl-CoA <=> 3-Oxoadipyl-CoA. (3S)-3-Hydroxyadipyl-CoA + NAD+ <=> 3-Oxoadipyl-CoA + NADH + H+ (R06941, EC 1.1.1.157, 1.1.1.35). Catalysed by 3-hydroxybutyryl-CoA dehydrogenase: T261_1714, T261_2685, T261_4198, T261_6654; 3-hydroxyacyl-CoA dehydrogenase / enoyl-CoA hydratase / 3-hydroxybutyryl-CoA epimerase: T261_1241.
(9) 3-Oxoadipyl-CoA <=> Succinyl-CoA. Succinyl-CoA + Acetyl-CoA <=> CoA + 3-Oxoadipyl-CoA (R00829, EC 2.3.1.16). Catalysed by acetyl-CoA acyltransferase: T261_2038, T261_5779.

PreQ1 biosynthesis, GTP => 7-Aminomethyl-7-deazaguanine (module M00988, partly present):
(1) GTP <=> Formamidopyrimidine nucleoside triphosphate. Reaction R00428 (T261_0745, T261_3702), as in step 1 of module M00126.
(2) Formamidopyrimidine nucleoside triphosphate <=> 2,5-Diaminopyrimidine nucleoside triphosphate. Reaction R05046 (T261_0745, T261_3702), as in step 2 of module M00126.
(3) 2,5-Diaminopyrimidine nucleoside triphosphate <=> 2,5-Diamino-6-(5'-triphosphoryl-3',4'-trihydroxy-2'-oxopentyl)-amino-4-oxopyrimidine. Reaction R05048 (T261_0745, T261_3702), as in step 3 of module M00126.
(4) 2,5-Diamino-6-(5'-triphosphoryl-3',4'-trihydroxy-2'-oxopentyl)-amino-4-oxopyrimidine <=> 7,8-Dihydroneopterin 3'-triphosphate. Reaction R04639 (T261_0745, T261_3702), as in step 4 of module M00126.
(5) 7,8-Dihydroneopterin 3'-triphosphate <=> 6-Carboxy-5,6,7,8-tetrahydropterin. 7,8-Dihydroneopterin 3'-triphosphate + H2O <=> 6-Carboxy-5,6,7,8-tetrahydropterin + Acetaldehyde + Triphosphate (R09959, EC 4.1.2.50). Catalysed by 6-pyruvoyltetrahydropterin/6-carboxytetrahydropterin synthase: T261_0739.
(6) 6-Carboxy-5,6,7,8-tetrahydropterin <=> 7-Carboxy-7-carbaguanine. 6-Carboxy-5,6,7,8-tetrahydropterin <=> 7-Carboxy-7-carbaguanine + Ammonia (R10002, EC 4.3.99.3). Catalysed by 7-carboxy-7-deazaguanine synthase: T261_0740.
(7) 7-Carboxy-7-carbaguanine <=> 7-Cyano-7-carbaguanine. 2 ATP + Ammonia + 7-Carboxy-7-carbaguanine <=> 2 AMP + 2 Diphosphate + 7-Cyano-7-carbaguanine (R09978, EC 6.3.4.20). Catalysed by 7-cyano-7-deazaguanine synthase: T261_0738.
(8) 7-Cyano-7-carbaguanine <=> 7-Aminomethyl-7-carbaguanine. Reaction R07605. No gene is listed for this step.

Tryptophan biosynthesis, chorismate => tryptophan (module M00023, partly present):
(1) Chorismate <=> Anthranilate. Chorismate + Ammonia <=> Anthranilate + Pyruvate + H2O (R00985, EC 4.1.3.27). Catalysed by anthranilate synthase component I: T261_6137. Alternatively: Chorismate + L-Glutamine <=> Anthranilate + Pyruvate + L-Glutamate (R00986, EC 4.1.3.27). Catalysed by anthranilate synthase component I: T261_6137.
(2) Anthranilate <=> N-(5-Phospho-D-ribosyl)anthranilate. N-(5-Phospho-D-ribosyl)anthranilate + Diphosphate <=> Anthranilate + 5-Phospho-alpha-D-ribose 1-diphosphate (R01073, EC 2.4.2.18). Catalysed by anthranilate phosphoribosyltransferase: T261_6026.
(3) N-(5-Phospho-D-ribosyl)anthranilate <=> 1-(2-Carboxyphenylamino)-1-deoxy-D-ribulose 5-phosphate (R03509, EC 5.3.1.24). Catalysed by phosphoribosyl isomerase A: T261_6127.
(4) 1-(2-Carboxyphenylamino)-1-deoxy-D-ribulose 5-phosphate <=> Indoleglycerol phosphate. 1-(2-Carboxyphenylamino)-1-deoxy-D-ribulose 5-phosphate <=> Indoleglycerol phosphate + CO2 + H2O (R03508, EC 4.1.1.48). Catalysed by indole-3-glycerol phosphate synthase: T261_6141.
(5) Indoleglycerol phosphate <=> L-Tryptophan. L-Serine + Indoleglycerol phosphate <=> L-Tryptophan + D-Glyceraldehyde 3-phosphate + H2O (R02722, EC 4.2.1.20). Catalysed by tryptophan synthase alpha chain: T261_6143; tryptophan synthase beta chain: T261_6142.

Formaldehyde assimilation, serine pathway (module M00346, partly present):
(1) Glycine <=> L-Serine. 5,10-Methylenetetrahydrofolate + Glycine + H2O <=> Tetrahydrofolate + L-Serine (R00945, EC 2.1.2.1). Catalysed by glycine hydroxymethyltransferase: T261_2601, T261_2705, T261_3190.
(2) L-Serine <=> Hydroxypyruvate. Reaction R00588. No gene is listed for this step.
(3) Hydroxypyruvate <=> D-Glycerate. Reaction R01388. No gene is listed for this step.
(4) D-Glycerate <=> 2-Phospho-D-glycerate. D-Glycerate + ATP <=> 2-Phospho-D-glycerate + ADP (R08572, EC 2.7.1.165). Catalysed by glycerate 2-kinase: T261_1724.
(5) 2-Phospho-D-glycerate <=> Phosphoenolpyruvate. Reaction R00658 (T261_4994, T261_8548), as in step 9 of module M00001.
(6) Phosphoenolpyruvate <=> Oxaloacetate. Reaction R00345 (T261_4956), as in step 3 of module M00173.
(7) Oxaloacetate <=> (S)-Malate. Reaction R00342 (T261_3233), as in step 10 of module M00009.
(8) (S)-Malate <=> L-Malyl-CoA. Reaction R01256. No gene is listed for this step.
(9) L-Malyl-CoA <=> Glyoxylate. Reaction R00473 (T261_4311), as in step 5 of module M00012.
(10) Glyoxylate <=> Glycine. Reaction R00588. No gene is listed for this step.

De novo pyrimidine biosynthesis, glutamine (+ PRPP) => UMP (module M00051, partly present):
(1) L-Glutamine <=> Carbamoyl phosphate. Reaction R00575 (T261_07027, T261_2137, T261_07026, T261_2136), as in step 2 of module M00978.
(2) Carbamoyl phosphate <=> N-Carbamoyl-L-aspartate. Carbamoyl phosphate + L-Aspartate <=> Orthophosphate + N-Carbamoyl-L-aspartate (R01397, EC 2.1.3.2). Catalysed by aspartate carbamoyltransferase catalytic subunit: T261_6770.
(3) N-Carbamoyl-L-aspartate <=> (S)-Dihydroorotate. (S)-Dihydroorotate + H2O <=> N-Carbamoyl-L-aspartate (R01993, EC 3.5.2.3). Catalysed by dihydroorotase: T261_6771.
(4) (S)-Dihydroorotate <=> Orotate. (S)-Dihydroorotate + Quinone <=> Orotate + Hydroquinone (R01868, EC 1.3.5.2). Catalysed by dihydroorotate dehydrogenase: T261_6775.
(5) Orotate + 5-Phospho-alpha-D-ribose 1-diphosphate <=> Orotidine 5'-phosphate. Orotidine 5'-phosphate + Diphosphate <=> Orotate + 5-Phospho-alpha-D-ribose 1-diphosphate (R01870, EC 2.4.2.10). Catalysed by orotate phosphoribosyltransferase: T261_4395.
(6) Orotidine 5'-phosphate <=> UMP. Orotidine 5'-phosphate <=> UMP + CO2 (R00965, EC 4.1.1.23). Catalysed by orotidine-5'-phosphate decarboxylase: T261_6776.

F420 biosynthesis, archaea (module M00378, partly present):
(1) 5-Amino-6-(1-D-ribitylamino)uracil <=> 5-Amino-5-(4-hydroxybenzyl)-6-(D-ribitylimino)-5,6-dihydrouracil. 5-Amino-6-(1-D-ribitylamino)uracil + L-Tyrosine + S-Adenosyl-L-methionine <=> 5-Amino-5-(4-hydroxybenzyl)-6-(D-ribitylimino)-5,6-dihydrouracil + Iminoglycine + L-Methionine + 5'-Deoxyadenosine (R12161, EC 2.5.1.147). Catalysed by FO synthase: T261_4807.
(2) 5-Amino-5-(4-hydroxybenzyl)-6-(D-ribitylimino)-5,6-dihydrouracil <=> 7,8-Didemethyl-8-hydroxy-5-deazariboflavin. 5-Amino-5-(4-hydroxybenzyl)-6-(D-ribitylimino)-5,6-dihydrouracil + S-Adenosyl-L-methionine <=> 7,8-Didemethyl-8-hydroxy-5-deazariboflavin + Ammonia + L-Methionine + 5'-Deoxyadenosine (R12162, EC 4.3.1.32). Catalysed by FO synthase: T261_4807.
(3) New starting compound: (2S)-2-Phospholactate <=> (2S)-Lactyl-2-diphospho-5'-guanosine. (2S)-2-Phospholactate + GTP <=> (2S)-Lactyl-2-diphospho-5'-guanosine + Diphosphate (R09397, EC 2.7.7.68). Catalysed by 2-phospho-L-lactate/phosphoenolpyruvate guanylyltransferase: T261_2488.
(4) (2S)-Lactyl-2-diphospho-5'-guanosine + 7,8-Didemethyl-8-hydroxy-5-deazariboflavin <=> Coenzyme F420-0. 7,8-Didemethyl-8-hydroxy-5-deazariboflavin + (2S)-Lactyl-2-diphospho-5'-guanosine <=> Coenzyme F420-0 + GMP (R09398, EC 2.7.8.28). Catalysed by LPPG:FO 2-phospho-L-lactate transferase: T261_5068.
(5) Coenzyme F420-0 <=> Coenzyme F420-1. Coenzyme F420-0 + GTP + L-Glutamate <=> Coenzyme F420-1 + GDP + Orthophosphate (R09399, EC 6.3.2.31). Catalysed by dehydro coenzyme F420 reductase / coenzyme F420-0:L-glutamate ligase / coenzyme F420-1:gamma-L-glutamate ligase: T261_5067.
(6) Coenzyme F420-1 <=> Coenzyme F420. Coenzyme F420-1 + GTP + L-Glutamate <=> Coenzyme F420 + GDP + Orthophosphate (R09400, EC 6.3.2.34). Catalysed by dehydro coenzyme F420 reductase / coenzyme F420-0:L-glutamate ligase / coenzyme F420-1:gamma-L-glutamate ligase: T261_5067.

NAD biosynthesis, tryptophan => quinolinate => NAD (module M00912, partly present):
(1) L-Tryptophan <=> L-Formylkynurenine. L-Tryptophan + Oxygen <=> L-Formylkynurenine (R00678, EC 1.13.11.11). Catalysed by tryptophan 2,3-dioxygenase: T261_4400.
(2) L-Formylkynurenine <=> L-Kynurenine. Reaction R01959. No gene is listed for this step.
(3) L-Kynurenine <=> 3-Hydroxy-L-kynurenine. Reaction R01960. No gene is listed for this step.
(4) 3-Hydroxy-L-kynurenine <=> 3-Hydroxyanthranilate. 3-Hydroxy-L-kynurenine + H2O <=> 3-Hydroxyanthranilate + L-Alanine (R02668, EC 3.7.1.3). Catalysed by kynureninase: T261_4401.
(5) 3-Hydroxyanthranilate <=> 2-Amino-3-carboxymuconate semialdehyde. Reaction R02665. No gene is listed for this step.
(6) 2-Amino-3-carboxymuconate semialdehyde <=> Quinolinate. Quinolinate + H2O <=> 2-Amino-3-carboxymuconate semialdehyde (R04293). Non-enzymatic.
(7) Quinolinate <=> Nicotinate D-ribonucleotide. Reaction R03348 (T261_3670, T261_7652), as in step 3 of module M00115.
(8) Nicotinate D-ribonucleotide <=> Deamino-NAD+. Reaction R03005 (T261_5485), as in step 4 of module M00115.
(9) Deamino-NAD+ <=> NAD+. Reaction R00189 (T261_2612), as in step 5 of module M00115. Alternatively: Reaction R00257 (T261_5912), as in step 5 of module M00115.

Thiamine biosynthesis, prokaryotes, AIR (+ DXP/glycine) => TMP/TPP (module M00895, partly present):
(1) Sulfur-carrier protein <=> Adenylyl-[sulfur-carrier protein]. Reaction R07459. No gene is listed for this step.
(2) Adenylyl-[sulfur-carrier protein] <=> Thiocarboxy-[sulfur-carrier protein]. Reaction R07461. No gene is listed for this step.
(3) New starting compound: Glycine <=> Iminoglycine. Glycine + Oxygen <=> Iminoglycine + Hydrogen peroxide (R07463, EC 1.4.3.19). Catalysed by glycine oxidase: T261_6060, T261_6479.
(4) 1-Deoxy-D-xylulose 5-phosphate + Iminoglycine + Thiocarboxy-[sulfur-carrier protein] <=> 2-[(2R,5Z)-2-Carboxy-4-methylthiazol-5(2H)-ylidene]ethyl phosphate. 1-Deoxy-D-xylulose 5-phosphate + Iminoglycine + Thiocarboxy-[sulfur-carrier protein] <=> 2-[(2R,5Z)-2-Carboxy-4-methylthiazol-5(2H)-ylidene]ethyl phosphate + Sulfur-carrier protein + 2 H2O (R10247, EC 2.8.1.10). Catalysed by thiazole synthase: T261_6058.
(5) 2-[(2R,5Z)-2-Carboxy-4-methylthiazol-5(2H)-ylidene]ethyl phosphate <=> 2-(2-Carboxy-4-methylthiazol-5-yl)ethyl phosphate. Reaction R09977. No gene is listed for this step.
(6) New starting compound: Aminoimidazole ribotide <=> 4-Amino-2-methyl-5-(phosphooxymethyl)pyrimidine. Aminoimidazole ribotide + S-Adenosyl-L-methionine <=> 4-Amino-2-methyl-5-(phosphooxymethyl)pyrimidine + 5'-Deoxyadenosine + L-Methionine + Formate + CO (R03472, EC 4.1.99.17). Catalysed by phosphomethylpyrimidine synthase: T261_4083.
(7) 4-Amino-2-methyl-5-(phosphooxymethyl)pyrimidine <=> 4-Amino-5-hydroxymethyl-2-methylpyrimidine diphosphate. ATP + 4-Amino-2-methyl-5-(phosphooxymethyl)pyrimidine <=> ADP + 4-Amino-5-hydroxymethyl-2-methylpyrimidine diphosphate (R04509, EC 2.7.4.7). Catalysed by hydroxymethylpyrimidine/phosphomethylpyrimidine kinase: T261_2481.
(8) 4-Amino-5-hydroxymethyl-2-methylpyrimidine diphosphate + 2-(2-Carboxy-4-methylthiazol-5-yl)ethyl phosphate <=> Thiamin monophosphate. 4-Amino-5-hydroxymethyl-2-methylpyrimidine diphosphate + 2-(2-Carboxy-4-methylthiazol-5-yl)ethyl phosphate <=> Thiamin monophosphate + Diphosphate + CO2 (R10712, EC 2.5.1.3). Catalysed by thiamine-phosphate pyrophosphorylase: T261_6063.
(9) Thiamin monophosphate <=> Thiamin diphosphate. ATP + Thiamin monophosphate <=> ADP + Thiamin diphosphate (R00617, EC 2.7.4.16). Catalysed by thiamine-monophosphate kinase: T261_2482.

Pantothenate biosynthesis, valine/L-aspartate => pantothenate (module M00119, partly present):
(1) L-Valine <=> 3-Methyl-2-oxobutanoic acid. Reaction R01214 (T261_2529, T261_6710), as in step 5 of module M00019.
(2) 3-Methyl-2-oxobutanoic acid <=> 2-Dehydropantoate. 5,10-Methylenetetrahydrofolate + 3-Methyl-2-oxobutanoic acid + H2O <=> Tetrahydrofolate + 2-Dehydropantoate (R01226, EC 2.1.2.11). Catalysed by 3-methyl-2-oxobutanoate hydroxymethyltransferase: T261_5905.
(3) 2-Dehydropantoate <=> (R)-Pantoate. (R)-Pantoate + NADP+ <=> 2-Dehydropantoate + NADPH + H+ (R02472, EC 1.1.1.169). Catalysed by 2-dehydropantoate 2-reductase: T261_5342.
(4) New starting compound: L-Aspartate <=> beta-Alanine. L-Aspartate <=> beta-Alanine + CO2 (R00489, EC 4.1.1.15). Catalysed by glutamate decarboxylase: T261_3726.
(5) (R)-Pantoate + beta-Alanine <=> Pantothenate. ATP + (R)-Pantoate + beta-Alanine <=> AMP + Diphosphate + Pantothenate (R02473, EC 6.3.2.1). Catalysed by pantoate--beta-alanine ligase: T261_3672.

Methylcitrate cycle (module M00982, partly present):
(1) Oxaloacetate + Propanoyl-CoA <=> 2-Methylcitrate. Reaction R00931. No gene is listed for this step.
(2) 2-Methylcitrate <=> 2-Methyl-trans-aconitate. Reaction R11263. No gene is listed for this step.
(3) 2-Methyl-trans-aconitate <=> (Z)-But-2-ene-1,2,3-tricarboxylate. Reaction R11264. No gene is listed for this step.
(4) (Z)-But-2-ene-1,2,3-tricarboxylate <=> (2S,3R)-3-Hydroxybutane-1,2,3-tricarboxylate. (2S,3R)-3-Hydroxybutane-1,2,3-tricarboxylate <=> (Z)-But-2-ene-1,2,3-tricarboxylate + H2O (R04425, EC 4.2.1.99). Catalysed by aconitate hydratase A / 2-methylisocitrate dehydratase: T261_2052.
(5) (2S,3R)-3-Hydroxybutane-1,2,3-tricarboxylate <=> Succinate. (2S,3R)-3-Hydroxybutane-1,2,3-tricarboxylate <=> Pyruvate + Succinate (R00409, EC 4.1.3.30). Catalysed by isocitrate/methylisocitrate lyase: T261_7513.
(6) Succinate <=> Fumarate. Reaction R02164 (T261_2967, T261_3168, T261_6131, T261_2968, T261_3169, T261_6130, T261_3166, T261_6132, T261_3167), as in step 8 of module M00009.
(7) Fumarate <=> (S)-Malate. Reaction R01082 (T261_2995, T261_2998), as in step 9 of module M00009.
(8) (S)-Malate <=> Oxaloacetate. Reaction R00342 (T261_3233), as in step 10 of module M00009.

Pyrimidine degradation, uracil => beta-alanine, thymine => 3-aminoisobutanoate (module M00046, partly present):
(1) Uracil <=> 5,6-Dihydrouracil. Reaction R00978 or R00977. No gene is listed for this step.
(2) 5,6-Dihydrouracil <=> 3-Ureidopropionate. 5,6-Dihydrouracil + H2O <=> 3-Ureidopropionate (R02269, EC 3.5.2.2). Catalysed by dihydropyrimidinase: T261_1778.
(3) 3-Ureidopropionate <=> beta-Alanine. 3-Ureidopropionate + H2O <=> beta-Alanine + CO2 + Ammonia (R00905, EC 3.5.1.6). Catalysed by beta-ureidopropionase: T261_1782; beta-ureidopropionase / N-carbamoyl-L-amino-acid hydrolase: T261_5029.
(4) New starting compound: Thymine <=> (R)-5,6-Dihydrothymine. Reaction R01415 or R11026. No gene is listed for this step.
(5) (R)-5,6-Dihydrothymine <=> (R)-3-Ureidoisobutyrate. (R)-5,6-Dihydrothymine + H2O <=> (R)-3-Ureidoisobutyrate (R03055, EC 3.5.2.2). Catalysed by dihydropyrimidinase: T261_1778.
(6) (R)-3-Ureidoisobutyrate <=> (R)-3-Amino-2-methylpropanoate. (R)-3-Ureidoisobutyrate + H2O <=> (R)-3-Amino-2-methylpropanoate + CO2 + Ammonia (R04666, EC 3.5.1.6). Catalysed by beta-ureidopropionase: T261_1782; beta-ureidopropionase / N-carbamoyl-L-amino-acid hydrolase: T261_5029.

Tyrosine degradation, tyrosine => homogentisate (module M00044, partly present):
(1) L-Tyrosine <=> 3-(4-Hydroxyphenyl)pyruvate. L-Tyrosine + 2-Oxoglutarate <=> 3-(4-Hydroxyphenyl)pyruvate + L-Glutamate (R00734, EC 2.6.1.1, 2.6.1.9). Catalysed by aspartate aminotransferase: T261_4647, T261_7830; histidinol-phosphate aminotransferase: T261_4079, T261_6124, T261_6287.
(2) 3-(4-Hydroxyphenyl)pyruvate <=> Homogentisate. 3-(4-Hydroxyphenyl)pyruvate + Oxygen <=> Homogentisate + CO2 (R02521, EC 1.13.11.27). Catalysed by 4-hydroxyphenylpyruvate dioxygenase: T261_5189.
(3) Homogentisate <=> 4-Maleylacetoacetate. Homogentisate + Oxygen <=> 4-Maleylacetoacetate (R02519, EC 1.13.11.5). Catalysed by homogentisate 1,2-dioxygenase: T261_6498.
(4) 4-Maleylacetoacetate <=> 4-Fumarylacetoacetate. Reaction R03181. No gene is listed for this step.
(5) 4-Fumarylacetoacetate <=> Acetoacetate + Fumarate. Acetoacetate + Fumarate <=> 4-Fumarylacetoacetate + H2O (R01364, EC 3.7.1.2). Catalysed by fumarylacetoacetase: T261_4605.

Trehalose biosynthesis, D-glucose-1P => trehalose (module M00565, partly present):
(1) D-Glucose 1-phosphate <=> ADP-glucose. Reaction R00948. No gene is listed for this step.
(2) ADP-glucose <=> Amylose. Reaction R02421. No gene is listed for this step.
(3) Amylose <=> Starch (R02110, EC 2.4.1.18). Catalysed by 1,4-alpha-glucan branching enzyme: T261_2633.
(4) Starch <=> Maltodextrin. Starch + n H2O <=> (n+1) Maltodextrin (R11261, EC 3.2.1.68). Catalysed by isoamylase: T261_1988, T261_2621.
(5) Maltodextrin <=> 1-alpha-D-[(1->4)-alpha-D-Glucosyl](n-1)-alpha-D-glucopyranoside (R01824, EC 5.4.99.15). Catalysed by (1->4)-alpha-D-glucan 1-alpha-D-glucosylmutase: T261_1989.
(6) 1-alpha-D-[(1->4)-alpha-D-Glucosyl](n-1)-alpha-D-glucopyranoside <=> alpha,alpha-Trehalose. 1-alpha-D-[(1->4)-alpha-D-Glucosyl](n-1)-alpha-D-glucopyranoside + H2O <=> alpha,alpha-Trehalose + Maltodextrin (R11256, EC 3.2.1.141). Catalysed by maltooligosyltrehalose trehalohydrolase: T261_1994.

Fatty acid biosynthesis, initiation (module M00082, partly present):
(1) Acetyl-CoA <=> Malonyl-CoA. ATP + Acetyl-CoA + HCO3- <=> ADP + Orthophosphate + Malonyl-CoA (R00742, EC 6.4.1.2). Catalysed by acetyl-CoA carboxylase, biotin carboxylase subunit: T261_00026; acetyl-CoA carboxylase biotin carboxyl carrier protein: T261_0027; acetyl-CoA/propionyl-CoA/long-chain acyl-CoA carboxylase, biotin carboxylase, biotin carboxyl carrier protein: T261_06729, T261_6483.
